One subsystem of Leaf61 (apachecolab/GEM-Generation-Pipeline), a genome-scale metabolic model of an organism or community that the file does not name: 11 reactions and 10 genes.

- D-Fructose 1-phosphate <-> Dihydroxyacetone phosphate + D-Glyceraldehyde in the cytosol. D Fructose 1 phosphate D glyceraldehyde 3 phosphate lyase (EC 4.1.2.13), encoded by WP_056137991.1. Rhea 30851, 30852; KEGG R02568; MetaNetX MNXR191073.
- L-Fuculose 1-phosphate <-> Dihydroxyacetone phosphate + L-Lactaldehyde in the cytosol. L-fuculose 1-phosphate aldolase (EC 4.1.2.17), encoded by WP_082488829.1. Rhea 12933, 12934; KEGG R02262; MetaNetX MNXR153527.
- D-Mannitol 1-phosphate + NAD+ <-> D-Fructose 6-phosphate + H+ + NADH in the cytosol. Mannitol-1-phosphate 5-dehydrogenase (EC 1.1.1.17), no gene assigned. Rhea 19661, 19662; KEGG R00758; R02703; MetaNetX MNXR191290.
- D-Mannose 6-phosphate <-> D-Fructose 6-phosphate in the cytosol. Mannose-6-phosphate isomerase (EC 5.3.1.8), encoded by WP_156368598.1. KEGG R00772; R01819; MetaNetX MNXR191977.
- NAD+ + D-Sorbitol 6-phosphate <-> D-Fructose 6-phosphate + H+ + NADH in the cytosol. Sorbitol-6-phosphate dehydrogenase (EC 1.1.1.140), no gene assigned. Rhea 19837, 19838; KEGG R05607; R07133; MetaNetX MNXR191291.
- D-Fructose 6-phosphate + UTP -> D-Fructose 1,6-bisphosphate + H+ + UDP in the cytosol. UTP:D-fructose-6-phosphate 1-phosphotransferase EC:2.7.1.11, encoded by WP_056138033.1. KEGG R00769; MetaNetX MNXR173115.
- GTP + H+ + D-Mannose 1-phosphate -> GDP-D-mannose + Diphosphate in the cytosol. Mannose 1 phosphate guanylyltransferase (EC 2.7.7.13), encoded by WP_056139093.1 or WP_156368598.1. Rhea 15229, 15230; KEGG R00885; MetaNetX MNXR145509.
- GDP + H+ + D-Mannose 1-phosphate -> GDP-D-mannose + Phosphate in the cytosol. Mannose-1-phosphate guanylyltransferase (GDP) (EC 2.7.7.22), encoded by WP_056138198.1 or WP_156368598.1. Rhea 12905, 12906; KEGG R00883; MetaNetX MNXR145513.
- D-Mannose 1-phosphate <-> D-Mannose 6-phosphate in the cytosol. Phosphomannomutase (EC 5.4.2.8), encoded by WP_056137690.1. Rhea 11140, 11141; KEGG R01818; MetaNetX MNXR145703.
- NAD+ + D-Sorbitol -> D-Fructose + H+ + NADH in the cytosol. D sorbitol dehydrogenase  D fructose producing (EC 1.1.1.14, 1.1.1.15), encoded by WP_056139585.1. Rhea 33031, 33032; MetaNetX MNXR189856.
- ATP + D-Fructose -> ADP + D-Fructose 6-phosphate + H+ in the cytosol. Hexokinase (D-fructose:ATP) (EC 2.7.1.1, 2.7.1.4), encoded by WP_056138234.1 or WP_056147366.1. KEGG R03920; MetaNetX MNXR145194.

Genes: WP_056137991.1, WP_082488829.1, WP_056138234.1, WP_056147366.1, WP_056139093.1, WP_156368598.1, WP_056138198.1, WP_056137690.1, WP_056139585.1, WP_056138033.1

Subsystem: Fructose and mannose metabolism